One subsystem of Vibrio_SEED_model (ashi198/FBA_analysis), a genome-scale metabolic model of an organism or community that the file does not name: 3 reactions and 4 genes.
The model file names no subsystems; reactions are grouped by the subsystem or pathway that their identifiers have in BiGG, VMH, KEGG or MetaCyc, so a group may be only a fragment of its pathway.

- H2O + 2-Oxocyclohexane-1-carbonyl-CoA <=> 2 H+ + Pimeloyl-CoA in the cytosol_0. rxn03871 (EC 3.1.2.-), encoded by fig|6666666.1014822.peg.3625.
- H+ + 4-Carboxymuconolactone => CO2 + 3-oxoadipate-enol-lactone in the cytosol_0. 4-Carboxymuconolactone carboxy-lyase (EC 4.1.1.44), encoded by fig|6666666.1014822.peg.3654.
- H2O + 3-oxoadipate-enol-lactone => H+ + 3-Oxoadipate in the cytosol_0. 4-Carboxymethylbut-3-en-4-olide enol-lactonohydrolase (EC 3.1.1.24), encoded by fig|6666666.1014822.peg.1608 or fig|6666666.1014822.peg.5109.

Subsystem: Benzoate degradation